P. vulgatus ATCC 8482 (complicatedZ/CGP): Pantothenate and CoA biosynthesis
Organism: an organism or community that the file does not name
11 reactions and 8 genes.
The model file names no subsystems; reactions are grouped by the subsystem or pathway that their identifiers have in BiGG, VMH, KEGG or MetaCyc, so a group may be only a fragment of its pathway.

1. (R)-Pantoate:NADP+ 2-oxidoreductase, EC 1.1.1.169
   NADP + Pantoate <=> NADPH + H+ + 2-Dehydropantoate  (cytosol)
   Genes: AOEDCJNG_01252

2. 5,10-Methylenetetrahydrofolate:3-methyl-2-oxobutanoate hydroxymethyltransferase, EC 2.1.2.11
   H2O + 3-Methyl-2-oxobutanoate + 5-10-Methylenetetrahydrofolate <=> Tetrahydrofolate + 2-Dehydropantoate  (cytosol)
   Genes: AOEDCJNG_02837

3. 2,3-Dihydroxy-3-methylbutanoate hydro-lyase, EC 4.2.1.9
   2,3-Dihydroxy-isovalerate => H2O + 3-Methyl-2-oxobutanoate  (cytosol)
   Genes: AOEDCJNG_02640

4. ATP:pantothenate 4'-phosphotransferase, EC 2.7.1.33
   ATP + PAN => ADP + H+ + 4-phosphopantothenate  (cytosol)
   Genes: AOEDCJNG_03962 or AOEDCJNG_02651

5. (R)-4'-Phosphopantothenate:L-cysteine ligase, EC 6.3.2.5
   CTP + L-Cysteine + 4-phosphopantothenate => PPi + CMP + 2 H+ + (R)-4'-Phosphopantothenoyl-L-cysteine  (cytosol)
   Genes: AOEDCJNG_02989

6. N-[(R)-4'-Phosphopantothenoyl]-L-cysteine carboxy-lyase, EC 4.1.1.36
   H+ + (R)-4'-Phosphopantothenoyl-L-cysteine => CO2 + Phosphopantetheine  (cytosol)
   Genes: AOEDCJNG_02989

7. ATP:pantetheine-4'-phosphate adenylyltransferase, EC 2.7.7.3
   ATP + Phosphopantetheine => PPi + Dephospho-CoA  (cytosol)
   Genes: AOEDCJNG_01284

8. ATP:dephospho-CoA 3'-phosphotransferase, EC 2.7.1.24
   ATP + Dephospho-CoA => ADP + CoA + H+  (cytosol)
   Genes: AOEDCJNG_03943

9. (R)-4'-Phosphopantothenate:L-cysteine ligase, EC 6.3.2.5, 6.3.2.51
   ATP + L-Cysteine + 4-phosphopantothenate => PPi + AMP + 2 H+ + (R)-4'-Phosphopantothenoyl-L-cysteine  (cytosol)
   Genes: AOEDCJNG_02989

10. ATP:pantothenate 4'-phosphotransferase, EC 2.7.1.33
   ATP + N-Pantothenoylcysteine => ADP + H+ + (R)-4'-Phosphopantothenoyl-L-cysteine  (cytosol)
   Genes: AOEDCJNG_02651

11. ATP:pantothenate 4'-phosphotransferase, EC 2.7.1.33, 2.7.1.34
   ATP + Pantetheine => ADP + H+ + Phosphopantetheine  (cytosol)
   Genes: AOEDCJNG_02651 or AOEDCJNG_03962